Phenylalanine metabolism in Lacticaseibacillus rhamnosus
Subsystem of Lactobacillus rhamnosus strain Lrh12 (Tjmoutinho/Lactobacillus), a genome-scale metabolic model of Lacticaseibacillus rhamnosus. It holds 3 reactions and 7 genes.
The model file names no subsystems; reactions are grouped by the subsystem or pathway that their identifiers have in BiGG, VMH, KEGG or MetaCyc, so a group may be only a fragment of its pathway.

- H2O + H+ + 2-Phenylacetamide <=> NH3 + PACT in the cytosol. 2-phenylacetamide amidohydrolase (EC 3.5.1.4), encoded by 47715_._169_._peg_._2388.
- NAD + CoA + Acetaldehyde <=> NADH + Acetyl-CoA + H+ in the cytosol. acetaldehyde:NAD+ oxidoreductase (CoA-acetylating) (EC 1.2.1.10), encoded by 47715_._169_._peg_._1623.
- 2-Oxoglutarate + L-Phenylalanine <=> L-Glutamate + Phenylpyruvate in the cytosol. L-Phenylalanine:2-oxoglutarate aminotransferase (EC 2.6.1.1, 2.6.1.5, 2.6.1.57), encoded by (47715_._169_._peg_._1630 or 47715_._169_._peg_._3153 or 47715_._169_._peg_._3154) or (47715_._169_._peg_._1220 or 47715_._169_._peg_._2068).